One subsystem of Phycisphaera-mikurensis (paromita98/RECONSTRUCTION-OF-GENOME-SCALE-METABOLIC-MODEL), a genome-scale metabolic model of Phycisphaera mikurensis: 19 reactions and 2 genes.

- ATP + 2'-Deoxy-5-hydroxymethylcytidine-5'-diphosphate ⇌ ADP + 2'-Deoxy-5-hydroxymethylcytidine-5'-triphosphate in the cytosol. ATP:2'-deoxy-5-hydroxymethylcytidine-5'-diphosphate phosphotransferase (EC 2.7.4.6), no gene assigned. KEGG R00139; MetaNetX MNXR106405.
- ATP + UDP ⇌ ADP + UTP in the cytosol. ATP:UDP phosphotransferase (EC 2.7.4.6), no gene assigned. KEGG R00156; MetaNetX MNXR101935.
- ATP + GDP ⇌ ADP + GTP in the cytosol. ATP:GDP phosphotransferase (EC 2.7.4.6), no gene assigned. KEGG R00330; MetaNetX MNXR96119.
- ATP + NDP ⇌ ADP + NTP in the cytosol. ATP:nucleoside-diphosphate phosphotransferase (EC 2.7.4.6), no gene assigned. KEGG R00331; MetaNetX MNXR106478.
- ATP + CDP ⇌ ADP + CTP in the cytosol. ATP:CDP phosphotransferase (EC 2.7.4.6), no gene assigned. KEGG R00570; MetaNetX MNXR101936.
- ATP + IDP ⇌ ADP + ITP in the cytosol. ATP:IDP phosphotransferase (EC 2.7.4.6), no gene assigned. KEGG R00722; MetaNetX MNXR101941.
- H2O + NAD + IMP ⇌ H+ + NADH + XMP in the cytosol. IMP:NAD+ oxidoreductase (EC 1.1.1.205, 1.2.1.14), encoded by NC_017080_1_1483324_1484787. KEGG R01130; MetaNetX MNXR100830.
- NH3 + ATP + XMP → 3 H+ + AMP + PPi + GMP in the cytosol. Xanthosine-5'-phosphate:ammonia ligase (AMP-forming) (EC 6.3.5.2, 6.3.4.1), encoded by NC_017080_1_2613064_2614623. KEGG R01230; MetaNetX MNXR100383.
- H+ + ATP + GMP ⇌ ADP + GDP in the cytosol. ATP:GMP phosphotransferase (EC 2.7.4.8), no gene assigned. KEGG R00332; MetaNetX MNXR100144.
- H2O + ATP + L-Glutamine + XMP → 3 H+ + L-Glutamate + AMP + PPi + GMP in the cytosol. Xanthosine-5'-phosphate:L-glutamine amido-ligase (AMP-forming) (EC 6.3.5.2, 6.3.4.1), encoded by NC_017080_1_2613064_2614623. KEGG R01231; MetaNetX MNXR100384.
- ATP + dADP ⇌ ADP + dATP in the cytosol. ATP:dADP phosphotransferase (EC 2.7.4.6), no gene assigned. KEGG R01137; MetaNetX MNXR101940.
- H+ + ATP + dGMP ⇌ ADP + dGDP in the cytosol. ATP:(d)GMP phosphotransferase (EC 2.7.4.8), no gene assigned. KEGG R02090; MetaNetX MNXR97320.
- ATP + dGDP ⇌ ADP + dGTP in the cytosol. ATP:dGDP phosphotransferase (EC 2.7.4.6), no gene assigned. KEGG R01857; MetaNetX MNXR96118.
- ATP + dTDP ⇌ ADP + TTP in the cytosol. ATP:dTDP phosphotransferase (EC 2.7.4.6), no gene assigned. KEGG R02093; MetaNetX MNXR101937.
- ATP + dCDP ⇌ ADP + dCTP in the cytosol. ATP:dCDP phosphotransferase (EC 2.7.4.6), no gene assigned. KEGG R02326; MetaNetX MNXR101939.
- ATP + dUDP ⇌ ADP + dUTP in the cytosol. ATP:dUDP phosphotransferase (EC 2.7.4.6), no gene assigned. KEGG R02331; MetaNetX MNXR101938.
- ATP + dIDP ⇌ ADP + dITP in the cytosol. ATP:dIDP phosphotransferase (EC 2.7.4.6), no gene assigned. KEGG R03530; MetaNetX MNXR101934.
- H2O + NAD + 6-Thioinosine 5'-monophosphate ⇌ H+ + NADH + 6-Thioxanthine 5'-monophosphate in the cytosol. 6-thioinosine 5'-monophosphate:NAD+ oxidoreductase (EC 1.1.1.205, 1.2.1.14), encoded by NC_017080_1_1483324_1484787. KEGG R08240; MetaNetX MNXR95106.
- H2O + ATP + L-Glutamine + 6-Thioxanthine 5'-monophosphate → 3 H+ + L-Glutamate + AMP + PPi + 6-Thioguanosine monophosphate in the cytosol. 6-thioxanthine 5'-monophosphate:L-glutamine amido-ligase (AMP-forming) (EC 6.3.5.2, 6.3.4.1), encoded by NC_017080_1_2613064_2614623. KEGG R08244; MetaNetX MNXR95107.

Genes: NC_017080_1_1483324_1484787, NC_017080_1_2613064_2614623

Subsystem: guanosine ribonucleotides de novo biosynthesis